MetaCyc:pyridoxal 5'-phosphate salvage II (plants) in Arabidopsis thaliana
Subsystem of Model Exported from COBRA Toolbox (emilpaulitz/PCM), a genome-scale metabolic model of Arabidopsis thaliana. It holds 7 reactions and 2 genes.

1. pyridoxamine-5'-phosphate:oxygen oxidoreductase (deaminating) (R00277), EC 1.4.3.5
   H2O, water + O2, oxygen + H+, proton + Pyridoxamine phosphate → Ammonia + Hydrogen peroxide + Pyridoxal phosphate  (chloroplast)
   Genes: PPOX
   Rhea 15817, 15818; KEGG R00277; MetaNetX MNXR103355
   Note: Imported from aragem model, gpr from Uniprot

2. pyridoxine 5'-phosphate:oxygen oxidoreductase (R00278), EC 1.4.3.5
   O2, oxygen + Pyridoxine phosphate → Hydrogen peroxide + Pyridoxal phosphate  (chloroplast)
   Genes: PPOX
   Rhea 15149, 15150; KEGG R00278; MetaNetX MNXR102438
   Note: Imported from aragem model, gpr from Uniprot

3. pyridoxine:NADP+ 4-oxidoreductase (R01708), EC 1.1.1.65
   NADP+ + Pyridoxine ⇌ NADPH + H+, proton + Pyridoxal  (chloroplast)
   Genes: PLR1
   Rhea 16129, 16130; KEGG R01708; MetaNetX MNXR103366
   Note: Imported from aragem model, gpr from Uniprot

4. ATP:pyridoxal 5'-phosphotransferase (R00174), EC 2.7.1.35
   Adenosine 5-triphosphate + H+, proton + Pyridoxal → Adenosine 5-diphosphate + Pyridoxal phosphate  (chloroplast)
   Rhea 10224, 10225; KEGG R00174; MetaNetX MNXR103361
   Note: Imported from aragem model, gpr from Uniprot

5. ATP:pyridoxine 5'-phosphotransferase (R01909), EC 2.7.1.35
   Adenosine 5-triphosphate + H+, proton + Pyridoxine → Adenosine 5-diphosphate + Pyridoxine phosphate  (chloroplast)
   Rhea 25108, 25109; KEGG R01909; MetaNetX MNXR103362
   Note: Imported from aragem model, gpr from Uniprot

6. pyridoxine-5'-phosphate phosphohydrolase (R01911), EC 3.1.3.74
   H2O, water + Pyridoxine phosphate → Orthophosphate + 2 H+, proton + Pyridoxine  (chloroplast)
   Rhea 25112, 25113; KEGG R01911; MetaNetX MNXR102440
   Note: Imported from aragem model, gpr from Uniprot

7. ATP:pyridoxal 5'-phosphotransferase (R02493), EC 2.7.1.35
   Adenosine 5-triphosphate + H+, proton + Pyridoxamine → Adenosine 5-diphosphate + Pyridoxamine phosphate  (chloroplast)
   Rhea 25104, 25105; KEGG R02493; MetaNetX MNXR103357
   Note: Imported from aragem model, gpr from Uniprot